Iron uptake and metabolism in an organism or community that the file does not name
Subsystem of SRR9220185.asm1 (Gibbons-Lab/2021_microbiome_course_data), a genome-scale metabolic model of an organism or community that the file does not name. It holds 8 reactions and 4 genes.
The model file names no subsystems; reactions are grouped by the subsystem or pathway that their identifiers have in BiGG, VMH, KEGG or MetaCyc, so a group may be only a fragment of its pathway.

- Carboxymycobactin T (R=8 carbon, final carbon is carboxyl group) [cytosol] + H+ [periplasm] => Carboxymycobactin T (R=8 carbon, final carbon is carboxyl group) [periplasm] + H+ [cytosol]. Carboxymycobactin secretion  to periplasm, no gene assigned.
- Carboxymycobactin T (R=8 carbon, final carbon is carboxyl group) [periplasm] + H+ [periplasm] => Carboxymycobactin T (R=8 carbon, final carbon is carboxyl group) [extracellular space] + H+ [cytosol]. Carboxymycobactin secretion  to extracellular, no gene assigned.
- ATP [cytosol] + Fe(III)dicitrate [periplasm] + H2O [cytosol] => ADP [cytosol] + Fe(III)dicitrate [cytosol] + H+ [cytosol] + Phosphate [cytosol]. Iron transport from ferric dicitrate via ABC system  periplasm, encoded by k141_168_65 or k141_195_54 or (k141_195_52 and k141_195_54).
- 2 Citrate + Iron (Fe3+) <=> Fe(III)dicitrate in the cytosol. Ferric dicitrate chelation, spontaneous (no gene).
- Ferrypyoverdine P putida KT2440 specific [extracellular space] + H+ [periplasm] => Ferrypyoverdine P putida KT2440 specific [periplasm] + H+ [cytosol]. Ferrypioverdine  Pputida specific  Ton dependent transport, no gene assigned.
- 2 Ferrypyoverdine P putida KT2440 specific + Reduced pyrroloquinoline-quinone <=> 2 Fe2+ + 2 H+ + Pyrroloquinoline-quinone + 2 Pyoverdine P putida specific in the periplasm. Ferrypyoverdine  dissociation reduction  Pputida specific, no gene assigned.
- ATP [cytosol] + H2O [cytosol] + Pyoverdine P putida specific [periplasm] => ADP [cytosol] + H+ [cytosol] + Phosphate [cytosol] + Pyoverdine P putida specific [extracellular space]. Pyoverdine export system, encoded by k141_131_23.
- Iron (Fe3+) + Pyoverdine P putida specific <=> Ferrypyoverdine P putida KT2440 specific in the extracellular space. Ferripyoverdine complex formation  P putida KT2440 specific, spontaneous (no gene).

Genes: k141_168_65, k141_195_54, k141_195_52, k141_131_23